Transport of unknown mechanism in an organism or community that the file does not name
Subsystem of SRR9275264.asm1 (Gibbons-Lab/2021_microbiome_course_data), a genome-scale metabolic model of an organism or community that the file does not name. It holds 3 reactions.
The model file names no subsystems; reactions are grouped by the subsystem or pathway that their identifiers have in BiGG, VMH, KEGG or MetaCyc, so a group may be only a fragment of its pathway.

reaction | equation | compartment | EC | gene rule | PMID
Release of biotin across the basolatral membrane | Biotin [cytosol] ⇌ Biotin [extracellular space] | several | - | - | -
DHPt | 4,5-dihydroxy-2,3-pentanedione [cytosol] → 4,5-dihydroxy-2,3-pentanedione [extracellular space] | several | - | - | -
IBTOLt | Isobutanol [cytosol] → Isobutanol [extracellular space] | several | - | - | -